Cysteine and methionine metabolism in Flavobacterium johnsoniae (strain ATCC 17061 / DSM 2064 / UW101)
Subsystem of Path2Models BMID000000140637, a genome-scale metabolic model of Flavobacterium johnsoniae (strain ATCC 17061 / DSM 2064 / UW101). It holds 37 reactions and 48 genes.
The model assigns no subsystems; reactions are grouped by the KEGG pathway of their KEGG reaction, so a group may be only a fragment of its pathway. Arrows are two-way because the pipeline did not curate directions.

reaction | equation | compartment | EC | gene rule | PMID
MNXR1363_i: L-serine hydro-lyase (adding homocysteine; L-cystathionine-forming) | H2O + L-cystathionine dizwitterion <=> homocysteine zwitterion + L-serine | intracellular | 4.2.1.22 | FJOH_RS10010 [Fjoh_1927] or MetaCyc_GIXN_4729_MONOMER | -
MNXR32404_i: O4-succinyl-L-homoserine:hydrogen sulfide S-(3-amino-3-carboxypropyl)transferase | O-succinyl-L-homoserinate(1-) + hydrogen sulfide <=> homocysteine zwitterion + succinate(2-) | intracellular | 2.5.1.-, 2.5.1.48, 4.2.99.9 | FJOH_RS07775 [Fjoh_1496] | -
MNXR3495_i: 5-Methyltetrahydrofolate:L-homocysteine S-methyltransferase | L-methionine zwitterion + (6S)-5,6,7,8-tetrahydrofolate <=> homocysteine zwitterion + 5-methyltetrahydrofolate(2-) | intracellular | 2.1.1.13, 2.1.1.14 | FJOH_RS07835 [Fjoh_1508] or metH [Fjoh_1510] or metE [Fjoh_1519] or FJOH_RS19885 [Fjoh_3839] or MetaCyc_GIXN_1540_MONOMER | -
MNXR7613_i: 5-Methyltetrahydropteroyltri-L-glutamate:L-homocysteine S-methyltransferase | homocysteine zwitterion + 5-methyltetrahydropteroyltri-L-glutamate(4-) <=> tetrahydropteroyltri-L-glutamate(4-) + L-methionine zwitterion | intracellular | 2.1.1.14 | metE [Fjoh_1519] or FJOH_RS19885 [Fjoh_3839] or FJOH_RS07835 [Fjoh_1508] or metH [Fjoh_1510] or MetaCyc_GIXN_1549_MONOMER or MetaCyc_GIXN_3905_MONOMER | -
MNXR3487_i: ATP:L-methionine S-adenosyltransferase | H2O + ATP + L-methionine zwitterion <=> diphosphate(3-) + S-adenosyl-L-methionine + phosphate | intracellular | 2.5.1.6 | metK [Fjoh_1489] or MetaCyc_GIXN_1519_MONOMER | -
MNXR59724_i: S-Adenosyl-L-methionine:DNA (cytosine-5-)-methyltransferase | H(+) + a DNA 5-methylcytosine + S-adenosyl-L-homocysteine <=> DNA-Cytosines + S-adenosyl-L-methionine | intracellular | 2.1.1.37 | dcm [Fjoh_0652] or MetaCyc_GIXN_672_MONOMER | -
MNXR2929_i: S-Adenosyl-L-methionine:L-homocysteine S-methyltransferase | H(+) + S-adenosyl-L-homocysteine + L-methionine zwitterion <=> homocysteine zwitterion + S-adenosyl-L-methionine | intracellular | 2.1.1.-, 2.1.1.10 | FJOH_RS07835 [Fjoh_1508] or metH [Fjoh_1510] or metE [Fjoh_1519] or FJOH_RS19885 [Fjoh_3839] or MetaCyc_GIXN_1538_MONOMER | -
MNXR484_i: S-adenosyl-L-methionine carboxy-lyase [(5-deoxy-5-adenosyl)(3-aminopropyl)methylsulfonium-forming] | H(+) + S-adenosyl-L-methionine <=> CO(2) + S-adenosylmethioninaminium | intracellular | 4.1.1.50 | - | -
MNXR4895_i: S-adenosylmethioninamine:spermidine 3-aminopropyltransferase | H(+) + 5'-S-methyl-5'-thioadenosine + spermine(4+) <=> spermidine(3+) + S-adenosylmethioninaminium | intracellular | 2.5.1.16, 2.5.1.22 | MetaCyc_GIXN_2865_MONOMER | -
MNXR578_i: S-Adenosyl-L-homocysteine hydrolase | S-adenosyl-L-homocysteine + H2O <=> homocysteine zwitterion + adenosine | intracellular | 3.3.1.1 | ahcY [Fjoh_1579] or MetaCyc_GIXN_1610_MONOMER | -
MNXR30666_i: O-acetyl-L-homoserine:hydrogen sulfide S-(3-amino-3-carboxypropyl)transferase | O-acetyl-L-homoserine zwitterion + hydrogen sulfide <=> homocysteine zwitterion + acetate | intracellular | 2.5.1.49, 4.2.99.10, 4.2.99.8 | FJOH_RS07745 [Fjoh_1491] | -
MNXR30965_i: O3-acetyl-L-serine:hydrogen-sulfide 2-amino-2-carboxyethyltransferase | acetate + L-cysteine zwitterion <=> O-acetyl-L-serine zwitterion + hydrogen sulfide | intracellular | 2.5.1.47, 2.5.1.49, 2.5.1.65, 4.2.99.8 | cysM [Fjoh_2504] or cysK [Fjoh_4653] or MetaCyc_GIXN_4729_MONOMER or MetaCyc_GIXN_1521_MONOMER or MetaCyc_GIXN_2561_MONOMER | -
MNXR4808_i: acetyl-CoA:L-serine O-acetyltransferase | CoA + O-acetyl-L-serine zwitterion <=> acetyl-CoA(4-) + L-serine | intracellular | 2.3.1.30 | FJOH_RS01570 [Fjoh_0294] or epsC [Fjoh_2505] or MetaCyc_GIXN_2562_MONOMER | -
MNXR3046_i: Acetyl-CoA:L-homoserine O-acetyltransferase | CoA + O-acetyl-L-homoserine zwitterion <=> acetyl-CoA(4-) + L-homoserine zwitterion | intracellular | 2.3.1.31 | FJOH_RS07760 [Fjoh_1493] | -
MNXR3044_i: L-Homoserine:NAD+ oxidoreductase | H(+) + NADH(2-) + L-aspartate 4-semialdehyde <=> L-homoserine zwitterion + NAD(+) | intracellular | 1.1.1.3 | FJOH_RS07750 [Fjoh_1492] or thrA [Fjoh_1494] or thrA [Fjoh_2575] | -
MNXR3045_i: L-homoserine:NADP+ oxidoreductase | H(+) + L-aspartate 4-semialdehyde + NADPH <=> L-homoserine zwitterion + NADP(+) | intracellular | 1.1.1.3 | FJOH_RS07750 [Fjoh_1492] or thrA [Fjoh_1494] or thrA [Fjoh_2575] or MetaCyc_GIXN_1522_MONOMER or MetaCyc_GIXN_1524_MONOMER or MetaCyc_GIXN_2632_MONOMER | -
MNXR832_i: L-Aspartate-4-semialdehyde:NADP+ oxidoreductase (phosphorylating) | H(+) + 4-phosphonato-L-aspartic acid(2-) + NADPH <=> L-aspartate 4-semialdehyde + NADP(+) + phosphate | intracellular | 1.2.1.11 | FJOH_RS06855 [Fjoh_1320] or MetaCyc_GIXN_1346_MONOMER | -
MNXR4815_i: L-Serine hydro-lyase | 2-aminoacrylic acid + H2O <=> L-serine | intracellular | 4.3.1.17 | FJOH_RS24315 [Fjoh_4709] | -
MNXR1354_i: O3-Acetyl-L-serine acetate-lyase (adding hydrogen sulfide) | H(+) + S-sulfo-L-cysteine + acetate <=> trioxidosulfanidosulfate(1-) + O-acetyl-L-serine zwitterion | intracellular | 2.5.1.47, 2.5.1.48 | cysM [Fjoh_2504] or MetaCyc_GIXN_4729_MONOMER or MetaCyc_GIXN_1521_MONOMER or MetaCyc_GIXN_2561_MONOMER | -
MNXR5885_i: 3-Mercaptopyruvate:cyanide sulfurtransferase | pyruvate + trioxidosulfanidosulfate(1-) <=> 3-mercaptopyruvate + HSO(3)(-) | intracellular | 2.8.1.2 | FJOH_RS13600 [Fjoh_2623] | -
MNXR1357_i: L-cysteine:2-oxoglutarate aminotransferase | 2-oxoglutarate + L-cysteine zwitterion <=> 3-mercaptopyruvate + glutamate(1-) | intracellular | 2.6.1.1 | FJOH_RS09055 [Fjoh_1747] or FJOH_RS11825 [Fjoh_2271] | -
MNXR30967_i: L-Cysteine:2-oxoglutarate aminotransferase | 2-oxoglutarate + L-cysteine zwitterion <=> 3-mercaptopyruvate + L-glutamate | intracellular | 2.6.1.1, 2.6.1.3 | FJOH_RS09055 [Fjoh_1747] or FJOH_RS11825 [Fjoh_2271] | -
MNXR31786_i: L-cysteate:2-oxoglutarate aminotransferase | 2-oxoglutarate + L-cysteate(1-) <=> 3-sulfonatopyruvate(2-) + L-glutamate | intracellular | 2.6.1.1 | FJOH_RS09055 [Fjoh_1747] or FJOH_RS11825 [Fjoh_2271] or MetaCyc_GIXN_2328_MONOMER | -
MNXR54915_i: 3-sulfino-L-alanine:2-oxoglutarate aminotransferase | 2-oxoglutarate + 3-sulfino-L-alanine <=> 3-sulfinyl-pyruvate + L-glutamate | intracellular | 2.6.1.-, 2.6.1.1 | FJOH_RS09055 [Fjoh_1747] or FJOH_RS11825 [Fjoh_2271] | -
MNXR14935_i: O-acetyl-L-homoserine acetate-lyase (L-homocysteine forming) | H(+) + thioredoxin + trioxidosulfanidosulfate(1-) + O-acetyl-L-homoserine zwitterion <=> homocysteine zwitterion + thioredoxin disulfide + acetate + HSO(3)(-) | intracellular | 2.5.1.49 | FJOH_RS07745 [Fjoh_1491] | -
MNXR949_i: Trimethylaminoacetate:L-homosysteine S-methyltransferase | homocysteine zwitterion + betaine <=> N,N-dimethylglycine zwitterion + L-methionine zwitterion | intracellular | 2.1.1.5 | FJOH_RS07835 [Fjoh_1508] or metH [Fjoh_1510] or metE [Fjoh_1519] or FJOH_RS19885 [Fjoh_3839] | -
MNXR3491_i: L-methionine methanethiol-lyase (deaminating;2-oxobutanoate-forming) | H2O + L-methionine zwitterion <=> NH4(+) + 2-oxobutanoate + methanethiol | intracellular | 4.4.1.11 | FJOH_RS11120 [Fjoh_2131] | -
MNXR1358_i: L-cystathionine cysteine-lyase (deaminating; 2-oxobutanoate-forming) | H2O + L-cystathionine dizwitterion <=> NH4(+) + 2-oxobutanoate + L-cysteine zwitterion | intracellular | 4.4.1.1 | FJOH_RS03725 [Fjoh_0710] or MetaCyc_GIXN_731_MONOMER or MetaCyc_GIXN_1526_MONOMER | -
MNXR4845_i: O-Succinyl-L-homoserine succinate-lyase (deaminating; 2-oxobutanoate-forming) | H(+) + H2O + O-succinyl-L-homoserinate(1-) <=> 2 H(+) + NH4(+) + 2-oxobutanoate + succinate(2-) | intracellular | 2.5.1.48, 4.2.99.9 | MetaCyc_GIXN_2188_MONOMER | -
MNXR1351_i: L-Cystine L-Cysteine-lyase (deaminating) | H2O + L-cystine zwitterion <=> NH4(+) + pyruvate + 3-disulfanyl-L-alanine zwitterion | intracellular | 4.4.1.1, 4.4.1.8 | FJOH_RS03725 [Fjoh_0710] | -
MNXR32753_i: L-Cysteine hydrogen-sulfide-lyase (deaminating; pyruvate-forming) | H2O + L-cysteine zwitterion <=> H(+) + NH4(+) + pyruvate + hydrogen sulfide | intracellular | 4.1.99.1, 4.4.1.1, 4.4.1.8 | FJOH_RS03725 [Fjoh_0710] or MetaCyc_GIXN_731_MONOMER or MetaCyc_GIXN_1526_MONOMER | -
MNXR1361_i: L-cystathionine L-homocysteine-lyase (deaminating; pyruvate-forming) | H2O + L-cystathionine dizwitterion <=> homocysteine zwitterion + NH4(+) + pyruvate | intracellular | 4.4.1.8 | MetaCyc_GIXN_2188_MONOMER | -
MNXR4623_i: S-(5-deoxy-D-ribos-5-yl)-L-homocysteine homocysteine-lyase [(4S)-4,5-dihydroxypentan-2,3-dione-forming] | homocysteine zwitterion + (S)-4,5-dihydroxypentane-2,3-dione <=> S-(5-deoxy-D-ribos-5-yl)-L-homocysteine zwitterion | intracellular | 4.4.1.21 | - | -
MNXR579_i: S-Adenosyl-L-homocysteine homocysteinylribohydrolase | adenine + S-(5-deoxy-D-ribos-5-yl)-L-homocysteine zwitterion <=> S-adenosyl-L-homocysteine + H2O | intracellular | 3.2.2.9 | FJOH_RS16805 [Fjoh_3241] or MetaCyc_GIXN_3308_MONOMER | -
MNXR4843_i: O-Succinyl-L-homoserine succinate-lyase (adding cysteine) | H(+) + succinate(2-) + L-cystathionine dizwitterion <=> L-cysteine zwitterion + O-succinyl-L-homoserinate(1-) | intracellular | 2.5.1.48, 4.2.99.9 | MetaCyc_GIXN_2188_MONOMER | -
MNXR861_i: ATP:L-aspartate 4-phosphotransferase | ATP + L-aspartate(1-) <=> 4-phosphonato-L-aspartic acid(2-) + ADP | intracellular | 2.7.2.4 | FJOH_RS02825 [Fjoh_0535] or thrA [Fjoh_1494] or thrA [Fjoh_2575] or MetaCyc_GIXN_554_MONOMER | -
MNXR55735_i: Methylthioadenosine methylthioribohydrolase | adenine + 5-S-methyl-5-thio-alpha-D-ribofuranose <=> 5'-S-methyl-5'-thioadenosine + H2O | intracellular | 3.2.2.16, 3.2.2.9 | FJOH_RS16805 [Fjoh_3241] | -